Gut microbiome atlas model msp_0952: Arginine and proline metabolism
Organism: Agathobaculum desmolans (metagenomic species pangenome msp_0952)
17 reactions.
The model file names no subsystems; reactions are grouped by the subsystem or pathway that their identifiers have in BiGG, VMH, KEGG or MetaCyc, so a group may be only a fragment of its pathway.

1. L-Arginine carboxy-lyase (rxn00405), EC 4.1.1.19
   L-Arginine + H+ => CO2 + Agmatine  (cytosol)

2. N-Carbamoylputrescine amidohydrolase (rxn00853), EC 3.5.1.53
   H2O + 2 H+ + N-Carbamoylputrescine => CO2 + NH3 + Putrescine  (cytosol)

3. putrescine:2-oxoglutarate aminotransferase (rxn00856), EC 2.6.1.29, 2.6.1.82
   2-Oxoglutarate + Putrescine <=> L-Glutamate + 4-Aminobutanal  (cytosol)

4. Acetyl-CoA:L-glutamate N-acetyltransferase (rxn00192), EC 2.3.1.1
   Acetyl-CoA + L-Glutamate => CoA + H+ + N-Acetyl-L-glutamate  (cytosol)

5. N2-Acetyl-L-ornithine:L-glutamate N-acetyltransferase (rxn01636), EC 2.3.1.35
   L-Glutamate + N-Acetylornithine <=> Ornithine + N-Acetyl-L-glutamate  (cytosol)

6. L-Ornithine carboxy-lyase (rxn00470), EC 4.1.1.17
   Ornithine + H+ => CO2 + Putrescine  (cytosol)

7. Carbamoyl-phosphate:L-ornithine carbamoyltransferase (rxn01019), EC 2.1.3.3
   Ornithine + Carbamoylphosphate => Phosphate + 2 H+ + Citrulline  (cytosol)

8. ATP:N-acetyl-L-glutamate 5-phosphotransferase (rxn01917), EC 2.7.2.8
   ATP + H+ + N-Acetyl-L-glutamate <=> ADP + n-acetylglutamyl-phosphate  (cytosol)

9. N-Acetyl-L-glutamate-5-semialdehyde:NADP+ 5-oxidoreductase (rxn02465), EC 1.2.1.38
   NADP + Phosphate + 2-Acetamido-5-oxopentanoate <=> NADPH + n-acetylglutamyl-phosphate  (cytosol)

10. N2-Acetyl-L-ornithine:2-oxoglutarate aminotransferase (rxn01637), EC 2.6.1.11
   2-Oxoglutarate + N-Acetylornithine <=> L-Glutamate + 2-Acetamido-5-oxopentanoate  (cytosol)

11. 4-aminobutanal:NAD+ 1-oxidoreductase (rxn01851), EC 1.2.1.19, 1.2.1.3
   H2O + NAD + 4-Aminobutanal => NADH + 2 H+ + GABA  (cytosol)

12. L-Proline:NAD+ 5-oxidoreductase (rxn00929), EC 1.5.1.2
   NAD + L-Proline <=> NADH + H+ + 1-Pyrroline-5-carboxylate  (cytosol)

13. L-Proline:NADP+ 5-oxidoreductase (rxn00931), EC 1.5.1.2
   NADP + L-Proline <=> NADPH + H+ + 1-Pyrroline-5-carboxylate  (cytosol)

14. 4-Guanidinobutanamide amidohydrolase (rxn02275), EC 3.5.1.4
   H2O + 4-Guanidinobutanamide => NH3 + 4-Guanidinobutanoate  (cytosol)

15. trans-4-Hydroxy-L-proline:NAD+ 5-oxidoreductase (rxn02356), EC 1.5.1.2, 1.5.1.12
   NAD + trans-4-Hydroxy-L-proline <=> NADH + H+ + 3-Hydroxy-L-1-pyrroline-5-carboxylate  (cytosol)

16. trans-4-Hydroxy-L-proline:NADP+ 5-oxidoreductase (rxn02358), EC 1.5.1.2, 1.5.1.12
   NADP + trans-4-Hydroxy-L-proline <=> NADPH + H+ + 3-Hydroxy-L-1-pyrroline-5-carboxylate  (cytosol)

17. L-Glutamate-5-semialdehyde:NADP+ 5-oxidoreductase (phosphorylationg) (rxn02373), EC 1.2.1.41
   NADP + Phosphate + L-Glutamate5-semialdehyde <=> NADPH + L-Glutamyl 5-phosphate  (cytosol)